Selenocompound metabolism in Chlamydia trachomatis A/5291
Subsystem of Path2Models BMID000000142340, a genome-scale metabolic model of Chlamydia trachomatis A/5291. It holds 5 reactions and 3 genes.
The model assigns no subsystems; reactions are grouped by the KEGG pathway of their KEGG reaction, so a group may be only a fragment of its pathway. Arrows are two-way because the pipeline did not curate directions.

1. Hydrogen selenide:NADP+ oxidoreductase, EC 1.8.1.2, 1.8.1.9
   2 H(+) + 3 H2O + 3 NADP(+) + hydrogen selenide ⇌ 5 H(+) + selenous acid + 3 NADPH  (intracellular)
   Genes: A5291_00101

2. Selenomethionine:tRNAMet ligase (AMP-forming), EC 6.1.1.10
   diphosphate(3-) + AMP + Sem-tRNA(Met) ⇌ L-selenomethionine + ATP + tRNA(Met)  (intracellular)
   Genes: A5291_00034

3. L-selenocysteine selenide-lyase (L-alanine-forming), EC 4.4.1.16
   H(+) + L-alanine zwitterion + an oxidized electron acceptor + hydrogen selenide ⇌ AH2 + L-selenocysteine zwitterion  (intracellular)
   Genes: A5291_00739

4. Se-methyl-L-selenocysteine methaneselenol-lyase (deaminating; pyruvate-forming), EC 4.4.1.16
   H2O + Se-methyl-L-selenocysteine zwitterion ⇌ NH4(+) + pyruvate + methylselenol  (intracellular)
   Genes: A5291_00739

5. methaneselenol:NADP+ oxidoreductase, EC 1.8.1.9
   2 H2O + 2 NADP(+) + methylselenol ⇌ 2 H(+) + Methylselenic acid + 2 NADPH  (intracellular)
   Genes: A5291_00101